One subsystem of 1948775.0 (lanl/friendlyNets), a genome-scale metabolic model of Patescibacteria group bacterium UBA1441: 9 reactions and 11 genes.
The model file names no subsystems; reactions are grouped by the subsystem or pathway that their identifiers have in BiGG, VMH, KEGG or MetaCyc, so a group may be only a fragment of its pathway.

1. ATP:pyruvate 2-O-phosphotransferase, EC 2.7.1.40
   Pyruvate + ATP -> Phosphoenolpyruvate + ADP + H+  (cytosol)
   Genes: MDA3840324.1

2. 2-phospho-D-glycerate hydro-lyase (phosphoenolpyruvate-forming), EC 4.2.1.11
   2-Phospho-D-glycerate <-> H2O + Phosphoenolpyruvate  (cytosol)
   Genes: MDA3839762.1

3. D-Glyceraldehyde-3-phosphate:NAD+ oxidoreductase(phosphorylating), EC 1.2.1.12, 1.2.1.59
   Glyceraldehyde3-phosphate + NAD + Phosphate <-> 1,3-Bisphospho-D-glycerate + NADH + H+  (cytosol)
   Genes: MDA3839702.1

4. ATP:3-phospho-D-glycerate 1-phosphotransferase, EC 2.7.2.3
   3-Phosphoglycerate + ATP <-> ADP + 1,3-Bisphospho-D-glycerate  (cytosol)
   Genes: MDA3839764.1

5. D-glyceraldehyde-3-phosphate aldose-ketose-isomerase, EC 5.3.1.1
   Glyceraldehyde3-phosphate <-> Glycerone-phosphate  (cytosol)
   Genes: MDA3839804.1

6. 2-Phospho-D-glycerate 2,3-phosphomutase, EC 5.4.2.1, 5.4.2.11, 5.4.2.12
   2-Phospho-D-glycerate <-> 3-Phosphoglycerate  (cytosol)
   Genes: MDA3839761.1 or MDA3840692.1

7. pyruvate:ferredoxin 2-oxidoreductase (CoA-acetylating), EC 1.2.7.-, 1.2.7.1
   CoA + Pyruvate + 2 Oxidizedferredoxin -> CO2 + Acetyl-CoA + H+ + 2 Reducedferredoxin  (cytosol)
   Genes: MDA3840039.1 or MDA3840046.1 or MDA3840041.1 or MDA3840038.1

8. alpha-D-Glucose 1-phosphate 1,6-phosphomutase, EC 5.4.2.2, 5.4.2.5
   Glucose-1-phosphate -> D-glucose-6-phosphate  (cytosol)

9. Acetaldehyde:NADP+ oxidoreductase, EC 1.2.1.3, 1.2.1.4, 1.2.1.5
   NADPH + Acetate + 2 H+ -> Acetaldehyde + H2O + NADP  (cytosol)

Genes: MDA3840324.1, MDA3839702.1, MDA3839804.1, MDA3839764.1, MDA3839761.1, MDA3840692.1, MDA3839762.1, MDA3840039.1, MDA3840046.1, MDA3840041.1, MDA3840038.1

Subsystem: Glycolysis / Gluconeogenesis